Citrate cycle (TCA cycle) in Koribacter versatilis (strain Ellin345)
Subsystem of Path2Models BMID000000140739, a genome-scale metabolic model of Koribacter versatilis (strain Ellin345). It holds 26 reactions and 46 genes.
The model assigns no subsystems; reactions are grouped by the KEGG pathway of their KEGG reaction, so a group may be only a fragment of its pathway. Arrows are two-way because the pipeline did not curate directions.

1. oxalosuccinate carboxy-lyase (2-oxoglutarate-forming), EC 1.1.1.41, 1.1.1.42, 4.1.1.-
   H(+) + oxalatosuccinate(3-) <=> CO(2) + 2-oxoglutarate  (intracellular)
   Genes: Acid345_1950 or Acid345_4042 or MetaCyc_GHL8_1966_MONOMER
   KEGG R00268

2. 2-oxoglutarate:ferredoxin oxidoreductase (decarboxylating), EC 1.2.7.3
   2 H(+) + CO(2) + 2 reduced ferredoxin + succinyl-CoA(5-) <=> CoA + 2 oxidized ferredoxin + 2-oxoglutarate  (intracellular)
   Genes: Acid345_0598 or Acid345_0599 or Acid345_0951 or Acid345_1808 or Acid345_1809 or Acid345_1810 or Acid345_2790 or Acid345_3507 or Acid345_4304 or Acid345_4350
   KEGG R01197

3. R00621, EC 1.2.4.2
   2 H(+) + 2-oxoglutarate + Thiamine diphosphate <=> CO(2) + 3-Carboxy-1-hydroxypropyl-ThPP  (intracellular)
   Genes: Acid345_3507 or Acid345_0598 or Acid345_0599 or Acid345_0951 or Acid345_1808 or Acid345_1809 or Acid345_1810 or Acid345_2790 or Acid345_4304 or Acid345_4350
   KEGG R00621

4. R03316, EC 1.2.4.2
   [Dihydrolipoyllysine-residue succinyltransferase] S-succinyldihydrolipoyllysine + Thiamine diphosphate <=> 3-Carboxy-1-hydroxypropyl-ThPP + Enzyme N6-(lipoyl)lysine  (intracellular)
   Genes: Acid345_3507 or Acid345_0598 or Acid345_0599 or Acid345_0951 or Acid345_1808 or Acid345_1809 or Acid345_1810 or Acid345_2790 or Acid345_4304 or Acid345_4350
   KEGG R03316

5. R03270, EC 1.2.4.1
   H(+) + [Dihydrolipoyllysine-residue acetyltransferase] S-acetyldihydrolipoyllysine + Thiamine diphosphate <=> 2-Hydroxyethyl-ThPP + Enzyme N6-(lipoyl)lysine  (intracellular)
   Genes: Acid345_2792 or Acid345_2790 or Acid345_2791 or Acid345_4304
   KEGG R03270

6. pyruvate:thiamin diphosphate acetaldehydetransferase (decarboxylating), EC 1.2.4.1, 2.2.1.6, 4.1.1.1
   H(+) + H(+) + pyruvate + Thiamine diphosphate <=> CO(2) + 2-Hydroxyethyl-ThPP  (intracellular)
   Genes: Acid345_2792 or Acid345_2843 or Acid345_3107 or Acid345_3108 or Acid345_2790 or Acid345_2791 or Acid345_4304 or MetaCyc_GHL8_1569_MONOMER or MetaCyc_GHL8_2815_MONOMER
   KEGG R00014

7. GTP:oxaloacetate carboxy-lyase (adding GTP;phosphoenolpyruvate-forming), EC 4.1.1.32
   H(+) + oxaloacetate + GTP <=> CO(2) + GDP(2-) + phosphoenolpyruvate  (intracellular)
   Genes: Acid345_0537 or Acid345_3689 or MetaCyc_GHL8_543_MONOMER
   KEGG R00431

8. ITP:oxaloacetate carboxy-lyase (adding ITP; phosphoenolpyruvate-forming), EC 4.1.1.32, 4.1.1.49
   H(+) + CO(2) + phosphoenolpyruvate + IDP <=> ITP(3-) + oxaloacetate  (intracellular)
   Genes: Acid345_0537 or Acid345_3689
   KEGG R00726

9. Succinate:CoA ligase (IDP-forming), EC 6.2.1.4
   H(+) + phosphate + IDP + succinyl-CoA(5-) <=> CoA + succinate(2-) + ITP(3-)  (intracellular)
   Genes: Acid345_3874 or Acid345_3875
   KEGG R00727

10. Succinate:CoA ligase (ADP-forming), EC 6.2.1.4, 6.2.1.5
   ADP + phosphate + succinyl-CoA(5-) <=> CoA + succinate(2-) + ATP  (intracellular)
   Genes: Acid345_3874 or Acid345_3875
   KEGG R00405

11. Succinate:CoA ligase (GDP-forming), EC 6.2.1.4
   H(+) + CoA + succinate(2-) + GTP <=> GDP(2-) + phosphate + succinyl-CoA(5-)  (intracellular)
   Genes: Acid345_3874 or Acid345_3875
   KEGG R00432

12. succinyl-CoA:enzyme N6-(dihydrolipoyl)lysine S-succinyltransferase, EC 2.3.1.61
   dihydrolipoylprotein + succinyl-CoA(5-) <=> CoA + [Dihydrolipoyllysine-residue succinyltransferase] S-succinyldihydrolipoyllysine  (intracellular)
   Genes: Acid345_4350 or Acid345_0598 or Acid345_0599 or Acid345_0951 or Acid345_1808 or Acid345_1809 or Acid345_1810 or Acid345_2790 or Acid345_3507 or Acid345_4304
   KEGG R02570

13. Succinate:ubiquinone oxidoreductase, EC 1.3.5.1
   succinate(2-) + Ubiquinone <=> Ubiquinol + fumarate(2-)  (intracellular)
   Genes: Acid345_1384 or Acid345_1385 or Acid345_2570 or Acid345_2571 or Acid345_2572
   KEGG R02164

14. (S)-malate hydro-lyase (fumarate-forming), EC 4.2.1.2
   H2O + fumarate(2-) <=> (S)-malate  (intracellular)
   Genes: Acid345_2742 or MetaCyc_GHL8_2711_MONOMER or MetaCyc_GHL8_2764_MONOMER
   KEGG R01082

15. (S)-malate:NAD+ oxidoreductase, EC 1.1.1.299, 1.1.1.37, 1.1.1.38
   H(+) + NADH(2-) + oxaloacetate <=> NAD(+) + (S)-malate  (intracellular)
   Genes: Acid345_1951 or MetaCyc_GHL8_1495_MONOMER or MetaCyc_GHL8_1967_MONOMER
   KEGG R00342

16. enzyme N6-(dihydrolipoyl)lysine:NAD+ oxidoreductase, EC 1.8.1.4
   H(+) + NADH(2-) + Enzyme N6-(lipoyl)lysine <=> dihydrolipoylprotein + NAD(+)  (intracellular)
   Genes: Acid345_2790 or Acid345_4304 or Acid345_0598 or Acid345_0599 or Acid345_0951 or Acid345_1808 or Acid345_1809 or Acid345_1810 or Acid345_3507 or Acid345_4350 or Acid345_1786 or Acid345_2791 or Acid345_2792
   KEGG R07618

17. acetyl-CoA:enzyme N6-(dihydrolipoyl)lysine S-acetyltransferase, EC 2.3.1.12
   dihydrolipoylprotein + acetyl-CoA(4-) <=> CoA + [Dihydrolipoyllysine-residue acetyltransferase] S-acetyldihydrolipoyllysine  (intracellular)
   Genes: Acid345_2791 or Acid345_2790 or Acid345_2792 or Acid345_4304
   KEGG R02569

18. Isocitrate:NAD+ oxidoreductase (decarboxylating), EC 1.1.1.286, 1.1.1.41
   NAD(+) + isocitrate(3-) <=> NADH(2-) + CO(2) + 2-oxoglutarate  (intracellular)
   Genes: Acid345_4042 or Acid345_1950
   KEGG R00709

19. pyruvate:ferredoxin 2-oxidoreductase (CoA-acetylating), EC 1.2.7.-, 1.2.7.1
   H(+) + CO(2) + reduced ferredoxin + acetyl-CoA(4-) <=> CoA + oxidized ferredoxin + pyruvate  (intracellular)
   Genes: Acid345_2790 or Acid345_2791 or Acid345_2792 or Acid345_4304 or Acid345_0730
   KEGG R01196

20. Pyruvate:carbon-dioxide ligase (ADP-forming), EC 6.4.1.1
   pyruvate + ATP + bicarbonate <=> H(+) + oxaloacetate + ADP + phosphate  (intracellular)
   Genes: Acid345_3026 or MetaCyc_GHL8_153_MONOMER
   KEGG R00344

21. acetyl-CoA:oxaloacetate C-acetyltransferase (thioester-hydrolysing), EC 2.3.3.1, 2.3.3.3, 4.1.3.7
   H2O + acetyl-CoA(4-) + oxaloacetate <=> H(+) + CoA + citrate  (intracellular)
   Genes: Acid345_2276 or Acid345_2962 or Acid345_2963 or MetaCyc_GHL8_2297_MONOMER
   KEGG R00351

22. citrate hydro-lyase (cis-aconitate-forming), EC 4.2.1.3, 4.2.1.4
   H2O + cis-aconitate(3-) <=> citrate  (intracellular)
   Genes: Acid345_0224 or MetaCyc_GHL8_225_MONOMER
   KEGG R01325

23. acetyl-CoA:oxaloacetate C-acetyltransferase [(pro-S)-carboxymethyl-forming, ADP-phosphorylating], EC 2.3.3.8, 4.1.3.6
   CoA + citrate + ATP <=> acetyl-CoA(4-) + oxaloacetate + ADP + phosphate  (intracellular)
   Genes: Acid345_2276 or Acid345_2962 or Acid345_2963
   KEGG R00352

24. ATP:oxaloacetate carboxy-lyase (transphosphorylating;phosphoenolpyruvate-forming), EC 4.1.1.49
   CO(2) + ADP + phosphoenolpyruvate <=> ATP + oxaloacetate  (intracellular)
   Genes: Acid345_0537 or Acid345_3689
   KEGG R00341

25. Isocitrate:NADP+ oxidoreductase, EC 1.1.1.42
   H(+) + oxalatosuccinate(3-) + NADPH <=> NADP(+) + isocitrate(3-)  (intracellular)
   Genes: Acid345_1950 or Acid345_4042
   KEGG R01899

26. isocitrate hydro-lyase (cis-aconitate-forming), EC 4.2.1.3
   H2O + cis-aconitate(3-) <=> isocitrate(3-)  (intracellular)
   Genes: Acid345_0224
   KEGG R01900

Genes: Acid345_2792, Acid345_2843, Acid345_3107, Acid345_3108, Acid345_2790, Acid345_2791, Acid345_4304, MetaCyc_GHL8_1569_MONOMER, MetaCyc_GHL8_2815_MONOMER, Acid345_0598, Acid345_0599, Acid345_0951, Acid345_1808, Acid345_1809, Acid345_1810, Acid345_3507, Acid345_4350, Acid345_1786, Acid345_0537, Acid345_3689, MetaCyc_GHL8_543_MONOMER, Acid345_3874, Acid345_3875, Acid345_1950, Acid345_4042, MetaCyc_GHL8_1966_MONOMER, Acid345_2742, MetaCyc_GHL8_2711_MONOMER, MetaCyc_GHL8_2764_MONOMER, Acid345_0224, MetaCyc_GHL8_225_MONOMER, Acid345_2276, Acid345_2962, Acid345_2963, MetaCyc_GHL8_2297_MONOMER, Acid345_1951, MetaCyc_GHL8_1495_MONOMER, MetaCyc_GHL8_1967_MONOMER, Acid345_0730, Acid345_3026, MetaCyc_GHL8_153_MONOMER, Acid345_1384, Acid345_1385, Acid345_2570, Acid345_2571, Acid345_2572